Arginine and proline metabolism in Oscillibacter nov ERR1022355
Subsystem of AGORA2 Oscillibacter nov ERR1022355, a genome-scale metabolic model of Oscillibacter nov ERR1022355, version 2.01. It holds 14 reactions and 19 genes.
Reactions are grouped by the subsystem they have in other AGORA2 strains.

1. 5-deoxyadenosine nuclosidase
   5-Deoxyadenosine + H2O → 5-deoxyribose + Adenine  (cytoplasm)

2. acetylornithine transaminase, EC 2.6.1.11
   N(2)-acetyl-L-ornithine + 2-Oxoglutarate ⇌ 2-acetamido-5-oxopentanoate + L-glutamate  (cytoplasm)
   Genes: ERR1022355.contigs.RAST.CDS.2337

3. glutamate 5-kinase, EC 2.7.2.11
   ATP + L-glutamate → ADP + L-Glutamate 5-phosphate  (cytoplasm)
   Genes: ERR1022355.contigs.RAST.CDS.819

4. Glutamate-5-semialdehyde dehydrogenase, reversible, EC 1.2.1.41
   L-Glutamate 5-phosphate + H+ + NADPH ⇌ L-Glutamate 5-semialdehyde + NADP+ + phosphate  (cytoplasm)
   Genes: ERR1022355.contigs.RAST.CDS.820

5. ornithine transacetylase, EC 2.3.1.35
   N(2)-acetyl-L-ornithine + L-glutamate ⇌ N-acetyl-L-glutamate(2-) + Ornithine  (cytoplasm)
   Genes: ERR1022355.contigs.RAST.CDS.2339

6. acetylglutamate kinase, EC 2.7.2.8
   N-acetyl-L-glutamate(2-) + ATP → N-acetyl-L-gamma-glutamyl phosphate(3-) + ADP  (cytoplasm)
   Genes: ERR1022355.contigs.RAST.CDS.2338

7. Arginine deiminase, EC 3.5.3.6
   L-arginine + H2O → L-citrulline + Ammonium  (cytoplasm)
   Genes: ERR1022355.contigs.RAST.CDS.3288

8. Carbamate kinase, EC 2.7.2.2
   ATP + CO2 + Ammonium ⇌ ADP + Carbamoyl phosphate + 2 H+  (cytoplasm)
   Genes: ERR1022355.contigs.RAST.CDS.354

9. L-Erythro-4-Hydroxyglutamate:2-Oxoglutarate Aminotransferase, EC 2.6.1.1
   2-Oxoglutarate + erythro-4-hydroxy-L-glutamate(1-) → 4-hydroxy-2-oxoglutarate(2-) + L-glutamate  (cytoplasm)
   Genes: ERR1022355.contigs.RAST.CDS.1378 or ERR1022355.contigs.RAST.CDS.34 or ERR1022355.contigs.RAST.CDS.194 or ERR1022355.contigs.RAST.CDS.2649 or ERR1022355.contigs.RAST.CDS.454 or ERR1022355.contigs.RAST.CDS.1935

10. methylthioadenosine nucleosidase, EC 3.2.2.16
   5-Methylthioadenosine + H2O → 5-Methylthio-D-ribose + Adenine  (cytoplasm)
   Genes: (ERR1022355.contigs.RAST.CDS.1553 or ERR1022355.contigs.RAST.CDS.2850) and (ERR1022355.contigs.RAST.CDS.1553 or ERR1022355.contigs.RAST.CDS.2850)

11. 5-methylthioribose kinase, EC 2.7.1.100
   5-Methylthio-D-ribose + ATP → 5-Methylthio-5-deoxy-D-ribose 1-phosphate + ADP + H+  (cytoplasm)
   Genes: ERR1022355.contigs.RAST.CDS.3053

12. 5-Methylthioribose-1-Phosphate Isomerase, EC 5.3.1.23
   5-Methylthio-5-deoxy-D-ribose 1-phosphate ⇌ 5-Methylthio-5-deoxy-D-ribulose 1-phosphate  (cytoplasm)
   Genes: ERR1022355.contigs.RAST.CDS.1375 or ERR1022355.contigs.RAST.CDS.3052

13. L-ProlineNADP+ 5-oxidoreductase, EC 1.5.1.2
   NADP+ + L-proline ⇌ 1-Pyrroline-5-carboxylate + 2 H+ + NADPH  (cytoplasm)
   Genes: ERR1022355.contigs.RAST.CDS.822

14. L-ProlineNAD+ 5-Oxidoreductase, EC 1.5.1.2, 1.5.99.8
   NAD+ + L-proline → 1-Pyrroline-5-carboxylate + 2 H+ + NADH  (cytoplasm)
   Genes: ERR1022355.contigs.RAST.CDS.822